Tryptophan metabolism in Enterococcus faecalis 599
Subsystem of AGORA2 Enterococcus faecalis 599, a genome-scale metabolic model of Enterococcus faecalis 599, version 2.01. It holds 4 reactions and 3 genes.

- 3-hydroxy-L-kynurenine + H+ => 3-Hydroxykynurenamine + CO2 in the cytosol. 3-Hydroxykynurenamine Decarboxy-Lyase (EC 1.1.1.59), encoded by WP_002355939.1.
- 5-(beta-Formylethyl)-4,6-dihydroxypicolinate + H2O + NADP+ <=> 5-(beta-Carboxyethyl)-4,6-dihydroxypicolinate + 2 H+ + NADPH in the cytosol. 5-(2-Formylethyl)-4,6-dihydroxypicolinate: NADP+ Oxidoreductase, encoded by WP_002381968.1 or HMPREF1327_RS06310.
- 5-(beta-Formylethyl)-4,6-dihydroxypicolinate + H2O + NAD+ <=> 5-(beta-Carboxyethyl)-4,6-dihydroxypicolinate + 2 H+ + NADH in the cytosol. 5-(2-Formylethyl)-4,6-dihydroxypicolinate: NAD+ Oxidoreductase, encoded by WP_002381968.1 or HMPREF1327_RS06310.
- 3-hydroxyanthranilate <=> 2-Aminophenol + CO2 in the cytosol. 3-Hydroxyanthranilate carboxylyase, encoded by WP_002355939.1.

Genes: WP_002355939.1, WP_002381968.1, HMPREF1327_RS06310